modelSCE_PH20 (edkerk/pcSecYeastSpecies): Reactions with no subsystem (part 64 of 132)
Organism: Saccharomyces cerevisiae S288C
21264 reactions and 874 genes.

reaction | equation | compartment | EC | gene rule | PMID
r_0705_rvs: leukotriene A4 hydrolase | Delta(6)-trans,Delta(8)-cis-leukotriene B4 -> H2O + leukotriene A4 | cytoplasm | - | LAP2 | -
r_0707_fwd: leukotriene A4 hydrolase | H2O + leukotriene A4 -> leukotriene B4 | cytoplasm | - | LAP2 | -
r_0707_rvs: leukotriene A4 hydrolase | leukotriene B4 -> H2O + leukotriene A4 | cytoplasm | - | LAP2 | -
r_0704_fwd: leukotriene A4 hydrolase | H2O + leukotriene A4 -> (5S,6S)-di-HETE | nucleus | - | LAP2 | -
r_0704_rvs: leukotriene A4 hydrolase | (5S,6S)-di-HETE -> H2O + leukotriene A4 | nucleus | - | LAP2 | -
r_0706_fwd: leukotriene A4 hydrolase | H2O + leukotriene A4 -> Delta(6)-trans,Delta(8)-cis-leukotriene B4 | nucleus | - | LAP2 | -
r_0706_rvs: leukotriene A4 hydrolase | Delta(6)-trans,Delta(8)-cis-leukotriene B4 -> H2O + leukotriene A4 | nucleus | - | LAP2 | -
r_0708_fwd: leukotriene A4 hydrolase | H2O + leukotriene A4 -> leukotriene B4 | nucleus | - | LAP2 | -
r_0708_rvs: leukotriene A4 hydrolase | leukotriene B4 -> H2O + leukotriene A4 | nucleus | - | LAP2 | -
r_0769_fwd: NAD synthase | ATP + H2O + deamido-NAD(+) + L-glutamine -> AMP + diphosphate + H+ + NAD + L-glutamate | nucleus | - | QNS1 | -
r_0769_rvs: NAD synthase | AMP + diphosphate + H+ + NAD + L-glutamate -> ATP + H2O + deamido-NAD(+) + L-glutamine | nucleus | - | QNS1 | -
r_0950_fwd: guanosine phosphorylase | phosphate + guanosine -> alpha-D-ribose 1-phosphate(2-) + guanine | mitochondrion | - | PNP1 | -
r_0950_rvs: guanosine phosphorylase | alpha-D-ribose 1-phosphate(2-) + guanine -> phosphate + guanosine | mitochondrion | - | PNP1 | -
r_2154: elongase I (3-oxotetradecanoyl-CoA) | lauroyl-CoA + malonyl-CoA + H+ -> CoA + CO2 + 3-oxotetradecanoyl-CoA | endoplasmic reticulum membrane | - | ELO1 | -
r_2161: B-ketoacyl-CoA reductase ((S)-3-hydroxytetradecanoyl-CoA) | H+ + 3-oxotetradecanoyl-CoA + NADPH -> NADP(+) + (S)-3-hydroxytetradecanoyl-CoA | endoplasmic reticulum membrane | - | IFA38 | -
r_2168_fwd: B-hydroxyacyl-CoA dehydratase (trans-tetradec-2-enoyl-CoA) | (S)-3-hydroxytetradecanoyl-CoA -> H2O + trans-tetradec-2-enoyl-CoA | endoplasmic reticulum membrane | - | PHS1 | -
r_2168_rvs: B-hydroxyacyl-CoA dehydratase (trans-tetradec-2-enoyl-CoA) | H2O + trans-tetradec-2-enoyl-CoA -> (S)-3-hydroxytetradecanoyl-CoA | endoplasmic reticulum membrane | - | PHS1 | -
r_2175: trans-2-enoyl-CoA reductase (n-C14:0CoA) | H+ + NADPH + trans-tetradec-2-enoyl-CoA -> myristoyl-CoA + NADP(+) | endoplasmic reticulum membrane | - | TSC13 | -
r_2155: elongase I (3-oxopalmitoyl-CoA) | malonyl-CoA + H+ + myristoyl-CoA -> CoA + CO2 + 3-oxopalmitoyl-CoA | endoplasmic reticulum membrane | - | ELO1 | -
r_2162: B-ketoacyl-CoA reductase ((S)-3-hydroxypalmitoyl-CoA) | H+ + 3-oxopalmitoyl-CoA + NADPH -> NADP(+) + (S)-3-hydroxypalmitoyl-CoA | endoplasmic reticulum membrane | - | IFA38 | -
r_2169_fwd: B-hydroxyacyl-CoA dehydratase (trans-hexadec-2-enoyl-CoA) | (S)-3-hydroxypalmitoyl-CoA -> H2O + trans-hexadec-2-enoyl-CoA | endoplasmic reticulum membrane | - | PHS1 | -
r_2169_rvs: B-hydroxyacyl-CoA dehydratase (trans-hexadec-2-enoyl-CoA) | H2O + trans-hexadec-2-enoyl-CoA -> (S)-3-hydroxypalmitoyl-CoA | endoplasmic reticulum membrane | - | PHS1 | -
r_2176: trans-2-enoyl-CoA reductase (n-C16:0CoA) | H+ + NADPH + trans-hexadec-2-enoyl-CoA -> palmitoyl-CoA + NADP(+) | endoplasmic reticulum membrane | - | TSC13 | -
r_2195_1_rvs: fatty-acid--CoA ligase (tetradecanoate), ER membrane | myristoyl-CoA + AMP + diphosphate -> CoA + ATP + myristate | endoplasmic reticulum membrane | - | FAA4 | -
r_2195_1_fwd: fatty-acid--CoA ligase (tetradecanoate), ER membrane | CoA + ATP + myristate -> myristoyl-CoA + AMP + diphosphate | endoplasmic reticulum membrane | - | FAA4 | -
r_2195_2_rvs: fatty-acid--CoA ligase (tetradecanoate), ER membrane | myristoyl-CoA + AMP + diphosphate -> CoA + ATP + myristate | endoplasmic reticulum membrane | - | FAA1 | -
r_2195_2_fwd: fatty-acid--CoA ligase (tetradecanoate), ER membrane | CoA + ATP + myristate -> myristoyl-CoA + AMP + diphosphate | endoplasmic reticulum membrane | - | FAA1 | -
r_2194_fwd: fatty-acid--CoA ligase (dodecanoate), ER membrane | CoA + ATP + laurate -> lauroyl-CoA + AMP + diphosphate | endoplasmic reticulum membrane | - | FAA1 | -
r_2194_rvs: fatty-acid--CoA ligase (dodecanoate), ER membrane | lauroyl-CoA + AMP + diphosphate -> CoA + ATP + laurate | endoplasmic reticulum membrane | - | FAA1 | -
r_2200_fwd: fatty-acid--CoA ligase (dodecanoate), lipid particle | CoA + ATP + laurate -> diphosphate + AMP + lauroyl-CoA | lipid particle | - | FAA1 | -
r_2200_rvs: fatty-acid--CoA ligase (dodecanoate), lipid particle | diphosphate + AMP + lauroyl-CoA -> CoA + ATP + laurate | lipid particle | - | FAA1 | -
r_2201_1_fwd: fatty-acid--CoA ligase (tetradecanoate), lipid particle | CoA + ATP + myristate -> diphosphate + AMP + myristoyl-CoA | lipid particle | - | FAA4 | -
r_2201_1_rvs: fatty-acid--CoA ligase (tetradecanoate), lipid particle | diphosphate + AMP + myristoyl-CoA -> CoA + ATP + myristate | lipid particle | - | FAA4 | -
r_2201_2_fwd: fatty-acid--CoA ligase (tetradecanoate), lipid particle | CoA + ATP + myristate -> diphosphate + AMP + myristoyl-CoA | lipid particle | - | FAA1 | -
r_2201_2_rvs: fatty-acid--CoA ligase (tetradecanoate), lipid particle | diphosphate + AMP + myristoyl-CoA -> CoA + ATP + myristate | lipid particle | - | FAA1 | -
r_2206_fwd: fatty-acid--CoA ligase (hexadecenoate), peroxisome | CoA + ATP + palmitoleate -> AMP + diphosphate + palmitoleoyl-CoA(4-) | peroxisome | - | FAA2 | -
r_2206_rvs: fatty-acid--CoA ligase (hexadecenoate), peroxisome | AMP + diphosphate + palmitoleoyl-CoA(4-) -> CoA + ATP + palmitoleate | peroxisome | - | FAA2 | -
r_2234: peroxisomal acyl-CoA thioesterase (16:1) | H2O + palmitoleoyl-CoA(4-) -> H+ + CoA + palmitoleate | peroxisome | - | TES1 | -
r_2242: acyl-CoA oxidase (palmitoleoyl-CoA) | oxygen + palmitoleoyl-CoA(4-) -> hydrogen peroxide + trans-2,cis-9-hexadecadienoyl-CoA | peroxisome | - | POX1 | -
r_2260: 2-enoyl-CoA hydratase (3-hydroxy-cis-hexadec-9-enoyl-CoA) | H2O + trans-2,cis-9-hexadecadienoyl-CoA -> (R)-3-hydroxy-cis-hexadec-9-enoyl-CoA | peroxisome | - | FOX2 | -
r_2277: 3-hydroxyacyl-CoA dehydrogenase (3-oxo-cis-hexadec-9-enoyl-CoA) | NAD + (R)-3-hydroxy-cis-hexadec-9-enoyl-CoA -> H+ + NADH + 3-oxo-cis-hexadec-9-enoyl-CoA | peroxisome | - | FOX2 | -
r_2289: acetyl-CoA C-acyltransferase (cis-tetradec-7-enoyl-CoA) | CoA + 3-oxo-cis-hexadec-9-enoyl-CoA -> acetyl-CoA + cis-tetradec-7-enoyl-CoA | peroxisome | - | POT1 | -
r_2243: acyl-CoA oxidase (cis-tetradec-7-enoyl-CoA) | oxygen + cis-tetradec-7-enoyl-CoA -> hydrogen peroxide + trans-2,cis-7-tetradecadienoyl-CoA | peroxisome | - | POX1 | -
r_2261: 2-enoyl-CoA hydratase (3-hydroxy-cis-tetradec-7-enoyl-CoA) | H2O + trans-2,cis-7-tetradecadienoyl-CoA -> (R)-3-hydroxy-cis-tetradec-7-enoyl-CoA | peroxisome | - | FOX2 | -
r_2278: 3-hydroxyacyl-CoA dehydrogenase (3-oxo-cis-tetradec-7-enoyl-CoA) | NAD + (R)-3-hydroxy-cis-tetradec-7-enoyl-CoA -> H+ + NADH + 3-oxo-cis-tetradec-7-enoyl-CoA | peroxisome | - | FOX2 | -
r_2290: acetyl-CoA C-acyltransferase (cis-dodec-5-enoyl-CoA) | CoA + 3-oxo-cis-tetradec-7-enoyl-CoA -> acetyl-CoA + cis-dodec-5-enoyl-CoA | peroxisome | - | POT1 | -
r_2244: acyl-CoA oxidase (cis-dodec-5-enoyl-CoA) | oxygen + cis-dodec-5-enoyl-CoA -> hydrogen peroxide + trans-2,cis-5-dodecadienoyl-CoA | peroxisome | - | POX1 | -
r_2262: 2-enoyl-CoA hydratase (3-hydroxy-cis-dodec-5-enoyl-CoA) | H2O + trans-2,cis-5-dodecadienoyl-CoA -> (R)-3-hydroxy-cis-dodec-5-enoyl-CoA | peroxisome | - | FOX2 | -
r_2279: 3-hydroxyacyl-CoA dehydrogenase (3-oxo-cis-dodec-5-enoyl-CoA) | NAD + (R)-3-hydroxy-cis-dodec-5-enoyl-CoA -> H+ + NADH + 3-oxo-cis-dodec-5-enoyl-CoA | peroxisome | - | FOX2 | -
r_2291: acetyl-CoA C-acyltransferase (cis-dec-3-enoyl-CoA) | CoA + 3-oxo-cis-dodec-5-enoyl-CoA -> acetyl-CoA + cis-dec-3-enoyl-CoA | peroxisome | - | POT1 | -
r_2295: delta3,delta2-enoyl-CoA isomerase (cis-dec-3-enoyl-CoA) | cis-dec-3-enoyl-CoA -> trans-dec-2-enoyl-CoA | peroxisome | - | ECI1 | -
r_2296: delta3,delta2-enoyl-CoA isomerase (trans-2,cis-5-dodecadienoyl-CoA) | trans-2,cis-5-dodecadienoyl-CoA -> trans-3,cis-5-dodecadienoyl-CoA | peroxisome | - | ECI1 | -
r_2301: delta(3,5)-delta(2,4)-dienoyl-CoA isomerase (trans-3,cis-5-dodecadienoyl-CoA) | trans-3,cis-5-dodecadienoyl-CoA -> trans-2,trans-4-dodecadienoyl-CoA | peroxisome | - | DCI1 | -
r_2303: 2,4-dienoyl-CoA reductase (trans-2,trans-4-dodecadienoyl-CoA) | H+ + NADPH + trans-2,trans-4-dodecadienoyl-CoA -> NADP(+) + trans-dodec-3-enoyl-CoA | peroxisome | - | SPS19 | -
r_2297: delta3,delta2-enoyl-CoA isomerase (trans-dodec-3-enoyl-CoA) | trans-dodec-3-enoyl-CoA -> trans-dodec-2-enoyl-CoA | peroxisome | - | ECI1 | -
r_2208_fwd: fatty-acid--CoA ligase (octadecenoate), peroxisome | CoA + ATP + oleate -> AMP + diphosphate + oleoyl-CoA | peroxisome | - | FAA2 | -
r_2208_rvs: fatty-acid--CoA ligase (octadecenoate), peroxisome | AMP + diphosphate + oleoyl-CoA -> CoA + ATP + oleate | peroxisome | - | FAA2 | -
r_2235: peroxisomal acyl-CoA thioesterase (18:1) | H2O + oleoyl-CoA -> H+ + CoA + oleate | peroxisome | - | TES1 | -
r_2245: acyl-CoA oxidase (oleoyl-CoA) | oxygen + oleoyl-CoA -> hydrogen peroxide + trans-2,cis-9-octadecadienoyl-CoA | peroxisome | - | POX1 | -
r_2263: 2-enoyl-CoA hydratase (3-hydroxy-cis-octadec-9-enoyl-CoA) | H2O + trans-2,cis-9-octadecadienoyl-CoA -> (R)-3-hydroxy-cis-octadec-9-enoyl-CoA | peroxisome | - | FOX2 | -
r_2280: 3-hydroxyacyl-CoA dehydrogenase (3-oxo-cis-octadec-9-enoyl-CoA) | NAD + (R)-3-hydroxy-cis-octadec-9-enoyl-CoA -> H+ + NADH + 3-oxo-cis-octadec-9-enoyl-CoA | peroxisome | - | FOX2 | -
r_2292: acetyl-CoA C-acyltransferase (cis-hexadec-7-enoyl-CoA) | CoA + 3-oxo-cis-octadec-9-enoyl-CoA -> acetyl-CoA + cis-hexadec-7-enoyl-CoA | peroxisome | - | POT1 | -
r_2246: acyl-CoA oxidase (cis-hexadec-7-enoyl-CoA) | oxygen + cis-hexadec-7-enoyl-CoA -> hydrogen peroxide + trans-2,cis-7-hexadecadienoyl-CoA | peroxisome | - | POX1 | -
r_2264: 2-enoyl-CoA hydratase (3-hydroxy-cis-hexadec-7-enoyl-CoA) | H2O + trans-2,cis-7-hexadecadienoyl-CoA -> (R)-3-hydroxy-cis-hexadec-7-enoyl-CoA | peroxisome | - | FOX2 | -
r_2281: 3-hydroxyacyl-CoA dehydrogenase (3-oxo-cis-hexadec-7-enoyl-CoA) | NAD + (R)-3-hydroxy-cis-hexadec-7-enoyl-CoA -> H+ + NADH + 3-oxo-cis-hexadec-7-enoyl-CoA | peroxisome | - | FOX2 | -
r_2293: acetyl-CoA C-acyltransferase (cis-tetradec-5-enoyl-CoA) | CoA + 3-oxo-cis-hexadec-7-enoyl-CoA -> acetyl-CoA + cis-tetradec-5-enoyl-CoA | peroxisome | - | POT1 | -
r_2247: acyl-CoA oxidase (cis-tetradec-5-enoyl-CoA) | oxygen + cis-tetradec-5-enoyl-CoA -> hydrogen peroxide + trans-2,cis-5-tetradecadienoyl-CoA | peroxisome | - | POX1 | -
r_2265: 2-enoyl-CoA hydratase (3-hydroxy-cis-tetradec-5-enoyl-CoA) | H2O + trans-2,cis-5-tetradecadienoyl-CoA -> (R)-3-hydroxy-cis-tetradec-5-enoyl-CoA | peroxisome | - | FOX2 | -
r_2282: 3-hydroxyacyl-CoA dehydrogenase (3-oxo-cis-tetradec-5-enoyl-CoA) | NAD + (R)-3-hydroxy-cis-tetradec-5-enoyl-CoA -> H+ + NADH + 3-oxo-cis-tetradec-5-enoyl-CoA | peroxisome | - | FOX2 | -
r_2294: acetyl-CoA C-acyltransferase (cis-dodec-3-enoyl-CoA) | CoA + 3-oxo-cis-tetradec-5-enoyl-CoA -> acetyl-CoA + cis-dodec-3-enoyl-CoA | peroxisome | - | POT1 | -
r_2298: delta3,delta2-enoyl-CoA isomerase (cis-dodec-3-enoyl-CoA) | cis-dodec-3-enoyl-CoA -> trans-dodec-2-enoyl-CoA | peroxisome | - | ECI1 | -
r_2299: delta3,delta2-enoyl-CoA isomerase (trans-2,cis-5-tetradecadienoyl-CoA) | trans-2,cis-5-tetradecadienoyl-CoA -> trans-3,cis-5-tetradecadienoyl-CoA | peroxisome | - | ECI1 | -
r_2302: delta(3,5)-delta(2,4)-dienoyl-CoA isomerase (trans-3,cis-5-tetradecadienoyl-CoA) | trans-3,cis-5-tetradecadienoyl-CoA -> trans-2,trans-4-tetradecadienoyl-CoA | peroxisome | - | DCI1 | -
r_2304: 2,4-dienoyl-CoA reductase (trans-2,trans-4-tetradecadienoyl-CoA) | H+ + NADPH + trans-2,trans-4-tetradecadienoyl-CoA -> NADP(+) + trans-tetradec-3-enoyl-CoA | peroxisome | - | SPS19 | -
r_2300: delta3,delta2-enoyl-CoA isomerase (trans-tetradec-3-enoyl-CoA) | trans-tetradec-3-enoyl-CoA -> trans-tetradec-2-enoyl-CoA | peroxisome | - | ECI1 | -
r_2209_fwd: fatty-acid--CoA ligase (arachidate), cell envelope | ATP + CoA + arachidate -> AMP + diphosphate + icosanoyl-CoA | cell envelope | - | FAA3 | -
r_2209_rvs: fatty-acid--CoA ligase (arachidate), cell envelope | AMP + diphosphate + icosanoyl-CoA -> ATP + CoA + arachidate | cell envelope | - | FAA3 | -
r_2210_fwd: fatty-acid--CoA ligase (behenate), cell envelope | ATP + CoA + behenate -> AMP + diphosphate + docosanoyl-CoA | cell envelope | - | FAA3 | -
r_2210_rvs: fatty-acid--CoA ligase (behenate), cell envelope | AMP + diphosphate + docosanoyl-CoA -> ATP + CoA + behenate | cell envelope | - | FAA3 | -
r_2211_fwd: fatty-acid--CoA ligase (lignoceric acid), cell envelope | ATP + CoA + lignoceric acid -> AMP + diphosphate + tetracosanoyl-CoA | cell envelope | - | FAA3 | -
r_2211_rvs: fatty-acid--CoA ligase (lignoceric acid), cell envelope | AMP + diphosphate + tetracosanoyl-CoA -> ATP + CoA + lignoceric acid | cell envelope | - | FAA3 | -
r_2212_fwd: fatty-acid--CoA ligase (cerotic acid), cell envelope | ATP + CoA + cerotic acid -> AMP + diphosphate + hexacosanoyl-CoA | cell envelope | - | FAA3 | -
r_2212_rvs: fatty-acid--CoA ligase (cerotic acid), cell envelope | AMP + diphosphate + hexacosanoyl-CoA -> ATP + CoA + cerotic acid | cell envelope | - | FAA3 | -
r_2216_fwd: fatty-acid--CoA ligase (behenate), lipid particle | CoA + ATP + behenate -> diphosphate + AMP + docosanoyl-CoA | lipid particle | - | FAT1 | -
r_2216_rvs: fatty-acid--CoA ligase (behenate), lipid particle | diphosphate + AMP + docosanoyl-CoA -> CoA + ATP + behenate | lipid particle | - | FAT1 | -
r_2217_fwd: fatty-acid--CoA ligase (lignoceric acid), lipid particle | CoA + ATP + lignoceric acid -> diphosphate + AMP + tetracosanoyl-CoA | lipid particle | - | FAT1 | -
r_2217_rvs: fatty-acid--CoA ligase (lignoceric acid), lipid particle | diphosphate + AMP + tetracosanoyl-CoA -> CoA + ATP + lignoceric acid | lipid particle | - | FAT1 | -
r_2352: PA phosphatase (1-16:0, 2-16:1), vacuolar membrane | phosphatidate (1-16:0, 2-16:1) + H2O -> phosphate + diglyceride (1-16:0, 2-16:1) | vacuolar membrane | - | DPP1 | -
r_2353: PA phosphatase (1-16:0, 2-18:1), vacuolar membrane | H2O + phosphatidate (1-16:0, 2-18:1) -> phosphate + diglyceride (1-16:0, 2-18:1) | vacuolar membrane | - | DPP1 | -
r_2354: PA phosphatase (1-16:1, 2-16:1), vacuolar membrane | H2O + phosphatidate (1-16:1, 2-16:1) -> phosphate + diglyceride (1-16:1, 2-16:1) | vacuolar membrane | - | DPP1 | -
r_2355: PA phosphatase (1-16:1, 2-18:1), vacuolar membrane | H2O + phosphatidate (1-16:1, 2-18:1) -> phosphate + diglyceride (1-16:1, 2-18:1) | vacuolar membrane | - | DPP1 | -
r_2356: PA phosphatase (1-18:0, 2-16:1), vacuolar membrane | H2O + phosphatidate (1-18:0, 2-16:1) -> phosphate + diglyceride (1-18:0, 2-16:1) | vacuolar membrane | - | DPP1 | -
r_2357: PA phosphatase (1-18:0, 2-18:1), vacuolar membrane | H2O + phosphatidate (1-18:0, 2-18:1) -> phosphate + diglyceride (1-18:0, 2-18:1) | vacuolar membrane | - | DPP1 | -
r_2358: PA phosphatase (1-18:1, 2-16:1), vacuolar membrane | H2O + phosphatidate (1-18:1, 2-16:1) -> phosphate + diglyceride (1-18:1, 2-16:1) | vacuolar membrane | - | DPP1 | -
r_2359: PA phosphatase (1-18:1, 2-18:1), vacuolar membrane | H2O + phosphatidate (1-18:1, 2-18:1) -> phosphate + diglyceride (1-18:1, 2-18:1) | vacuolar membrane | - | DPP1 | -
r_2360: PA phosphatase (1-16:0, 2-16:1), Golgi membrane | phosphatidate (1-16:0, 2-16:1) + H2O -> phosphate + diglyceride (1-16:0, 2-16:1) | Golgi membrane | - | LPP1 | -
r_2361: PA phosphatase (1-16:0, 2-18:1), Golgi membrane | H2O + phosphatidate (1-16:0, 2-18:1) -> phosphate + diglyceride (1-16:0, 2-18:1) | Golgi membrane | - | LPP1 | -
r_2362: PA phosphatase (1-16:1, 2-16:1), Golgi membrane | H2O + phosphatidate (1-16:1, 2-16:1) -> phosphate + diglyceride (1-16:1, 2-16:1) | Golgi membrane | - | LPP1 | -
r_2363: PA phosphatase (1-16:1, 2-18:1), Golgi membrane | H2O + phosphatidate (1-16:1, 2-18:1) -> phosphate + diglyceride (1-16:1, 2-18:1) | Golgi membrane | - | LPP1 | -
r_2364: PA phosphatase (1-18:0, 2-16:1), Golgi membrane | H2O + phosphatidate (1-18:0, 2-16:1) -> phosphate + diglyceride (1-18:0, 2-16:1) | Golgi membrane | - | LPP1 | -
r_2365: PA phosphatase (1-18:0, 2-18:1), Golgi membrane | H2O + phosphatidate (1-18:0, 2-18:1) -> phosphate + diglyceride (1-18:0, 2-18:1) | Golgi membrane | - | LPP1 | -
r_2366: PA phosphatase (1-18:1, 2-16:1), Golgi membrane | H2O + phosphatidate (1-18:1, 2-16:1) -> phosphate + diglyceride (1-18:1, 2-16:1) | Golgi membrane | - | LPP1 | -
r_2367: PA phosphatase (1-18:1, 2-18:1), Golgi membrane | H2O + phosphatidate (1-18:1, 2-18:1) -> phosphate + diglyceride (1-18:1, 2-18:1) | Golgi membrane | - | LPP1 | -
r_2440_fwd: CDP-diacylglycerol synthase (1-16:0, 2-16:1), mitochondrial membrane | phosphatidate (1-16:0, 2-16:1) + CTP + H+ -> diphosphate + CDP-diacylglycerol (1-16:0, 2-16:1) | mitochondrial membrane | - | CDS1 | -
r_2440_rvs: CDP-diacylglycerol synthase (1-16:0, 2-16:1), mitochondrial membrane | diphosphate + CDP-diacylglycerol (1-16:0, 2-16:1) -> phosphatidate (1-16:0, 2-16:1) + CTP + H+ | mitochondrial membrane | - | CDS1 | -
r_2441_fwd: CDP-diacylglycerol synthase (1-16:1, 2-16:1), mitochondrial membrane | CTP + H+ + phosphatidate (1-16:1, 2-16:1) -> diphosphate + CDP-diacylglycerol (1-16:1, 2-16:1) | mitochondrial membrane | - | CDS1 | -
r_2441_rvs: CDP-diacylglycerol synthase (1-16:1, 2-16:1), mitochondrial membrane | diphosphate + CDP-diacylglycerol (1-16:1, 2-16:1) -> CTP + H+ + phosphatidate (1-16:1, 2-16:1) | mitochondrial membrane | - | CDS1 | -
r_2442_fwd: CDP-diacylglycerol synthase (1-18:0, 2-16:1), mitochondrial membrane | CTP + H+ + phosphatidate (1-18:0, 2-16:1) -> diphosphate + CDP-diacylglycerol (1-18:0, 2-16:1) | mitochondrial membrane | - | CDS1 | -
r_2442_rvs: CDP-diacylglycerol synthase (1-18:0, 2-16:1), mitochondrial membrane | diphosphate + CDP-diacylglycerol (1-18:0, 2-16:1) -> CTP + H+ + phosphatidate (1-18:0, 2-16:1) | mitochondrial membrane | - | CDS1 | -
r_2443_fwd: CDP-diacylglycerol synthase (1-18:1, 2-16:1), mitochondrial membrane | CTP + H+ + phosphatidate (1-18:1, 2-16:1) -> diphosphate + CDP-diacylglycerol (1-18:1, 2-16:1) | mitochondrial membrane | - | CDS1 | -
r_2443_rvs: CDP-diacylglycerol synthase (1-18:1, 2-16:1), mitochondrial membrane | diphosphate + CDP-diacylglycerol (1-18:1, 2-16:1) -> CTP + H+ + phosphatidate (1-18:1, 2-16:1) | mitochondrial membrane | - | CDS1 | -
r_2444_fwd: CDP-diacylglycerol synthase (1-16:0, 2-18:1), mitochondrial membrane | CTP + H+ + phosphatidate (1-16:0, 2-18:1) -> diphosphate + CDP-diacylglycerol (1-16:0, 2-18:1) | mitochondrial membrane | - | CDS1 | -
r_2444_rvs: CDP-diacylglycerol synthase (1-16:0, 2-18:1), mitochondrial membrane | diphosphate + CDP-diacylglycerol (1-16:0, 2-18:1) -> CTP + H+ + phosphatidate (1-16:0, 2-18:1) | mitochondrial membrane | - | CDS1 | -
r_2445_fwd: CDP-diacylglycerol synthase (1-16:1, 2-18:1), mitochondrial membrane | CTP + H+ + phosphatidate (1-16:1, 2-18:1) -> diphosphate + CDP-diacylglycerol (1-16:1, 2-18:1) | mitochondrial membrane | - | CDS1 | -
r_2445_rvs: CDP-diacylglycerol synthase (1-16:1, 2-18:1), mitochondrial membrane | diphosphate + CDP-diacylglycerol (1-16:1, 2-18:1) -> CTP + H+ + phosphatidate (1-16:1, 2-18:1) | mitochondrial membrane | - | CDS1 | -
r_2541: phosphatidylglycerolphosphate synthase (1-16:1, 2-18:1), mitochondrial membrane | CDP-diacylglycerol (1-16:1, 2-18:1) + glycerol 3-phosphate -> H+ + CMP + 3-(3-sn-phosphatidyl)-sn-glycerol 1-phosphate (1-16:1, 2-18:1) | mitochondrial membrane | - | PGS1 | -
r_2547: PGP phosphatase (1-16:1, 2-18:1), mitochondrial membrane | 3-(3-sn-phosphatidyl)-sn-glycerol 1-phosphate (1-16:1, 2-18:1) + H2O -> phosphate + phosphatidylglycerol (1-16:1, 2-18:1) | mitochondrial membrane | - | GEP4 | -
r_2553: CL synthase (1-16:0, 2-16:1, 3-16:1, 4-18:1), mitochondrial membrane | CDP-diacylglycerol (1-16:0, 2-16:1) + phosphatidylglycerol (1-16:1, 2-18:1) -> H+ + CMP + cardiolipin (1-16:0, 2-16:1, 3-16:1, 4-18:1) | mitochondrial membrane | - | CRD1 | -
r_2589: CL (1-16:0, 2-16:1, 3-16:1, 4-18:1) phospholipase (1-position), mitochondrial membrane | H2O + cardiolipin (1-16:0, 2-16:1, 3-16:1, 4-18:1) -> H+ + palmitate + monolysocardiolipin (2-16:1, 3-16:1, 4-18:1) | mitochondrial membrane | - | CLD1 | -
r_2660_fwd: MLCL (2-16:1, 3-16:1, 4-18:1):PC (1-16:0, 2-16:1) acyltransferase, mitochondrial membrane | monolysocardiolipin (2-16:1, 3-16:1, 4-18:1) + phosphatidylcholine (1-16:0, 2-16:1) -> cardiolipin (1-16:1, 2-16:1, 3-16:1, 4-18:1) + 1-acylglycerophosphocholine (16:0) | mitochondrial membrane | - | TAZ1 | -
r_2660_rvs: MLCL (2-16:1, 3-16:1, 4-18:1):PC (1-16:0, 2-16:1) acyltransferase, mitochondrial membrane | cardiolipin (1-16:1, 2-16:1, 3-16:1, 4-18:1) + 1-acylglycerophosphocholine (16:0) -> monolysocardiolipin (2-16:1, 3-16:1, 4-18:1) + phosphatidylcholine (1-16:0, 2-16:1) | mitochondrial membrane | - | TAZ1 | -
r_2661_fwd: MLCL (2-16:1, 3-16:1, 4-18:1):PC (1-16:1, 2-16:1) acyltransferase, mitochondrial membrane | monolysocardiolipin (2-16:1, 3-16:1, 4-18:1) + phosphatidylcholine (1-16:1, 2-16:1) -> cardiolipin (1-16:1, 2-16:1, 3-16:1, 4-18:1) + 1-acylglycerophosphocholine (16:1) | mitochondrial membrane | - | TAZ1 | -
r_2661_rvs: MLCL (2-16:1, 3-16:1, 4-18:1):PC (1-16:1, 2-16:1) acyltransferase, mitochondrial membrane | cardiolipin (1-16:1, 2-16:1, 3-16:1, 4-18:1) + 1-acylglycerophosphocholine (16:1) -> monolysocardiolipin (2-16:1, 3-16:1, 4-18:1) + phosphatidylcholine (1-16:1, 2-16:1) | mitochondrial membrane | - | TAZ1 | -
r_2662_fwd: MLCL (2-16:1, 3-16:1, 4-18:1):PC (1-18:0, 2-16:1) acyltransferase, mitochondrial membrane | monolysocardiolipin (2-16:1, 3-16:1, 4-18:1) + phosphatidylcholine (1-18:0, 2-16:1) -> cardiolipin (1-16:1, 2-16:1, 3-16:1, 4-18:1) + 1-acylglycerophosphocholine (18:0) | mitochondrial membrane | - | TAZ1 | -
r_2662_rvs: MLCL (2-16:1, 3-16:1, 4-18:1):PC (1-18:0, 2-16:1) acyltransferase, mitochondrial membrane | cardiolipin (1-16:1, 2-16:1, 3-16:1, 4-18:1) + 1-acylglycerophosphocholine (18:0) -> monolysocardiolipin (2-16:1, 3-16:1, 4-18:1) + phosphatidylcholine (1-18:0, 2-16:1) | mitochondrial membrane | - | TAZ1 | -
r_2663_fwd: MLCL (2-16:1, 3-16:1, 4-18:1):PC (1-18:1, 2-16:1) acyltransferase, mitochondrial membrane | monolysocardiolipin (2-16:1, 3-16:1, 4-18:1) + phosphatidylcholine (1-18:1, 2-16:1) -> cardiolipin (1-16:1, 2-16:1, 3-16:1, 4-18:1) + 1-acylglycerophosphocholine (18:1) | mitochondrial membrane | - | TAZ1 | -
r_2663_rvs: MLCL (2-16:1, 3-16:1, 4-18:1):PC (1-18:1, 2-16:1) acyltransferase, mitochondrial membrane | cardiolipin (1-16:1, 2-16:1, 3-16:1, 4-18:1) + 1-acylglycerophosphocholine (18:1) -> monolysocardiolipin (2-16:1, 3-16:1, 4-18:1) + phosphatidylcholine (1-18:1, 2-16:1) | mitochondrial membrane | - | TAZ1 | -
r_2664_fwd: MLCL (2-16:1, 3-16:1, 4-18:1):PC (1-16:0, 2-18:1) acyltransferase, mitochondrial membrane | monolysocardiolipin (2-16:1, 3-16:1, 4-18:1) + phosphatidylcholine (1-16:0, 2-18:1) -> cardiolipin (1-18:1, 2-16:1, 3-16:1, 4-18:1) + 1-acylglycerophosphocholine (16:0) | mitochondrial membrane | - | TAZ1 | -
r_2664_rvs: MLCL (2-16:1, 3-16:1, 4-18:1):PC (1-16:0, 2-18:1) acyltransferase, mitochondrial membrane | cardiolipin (1-18:1, 2-16:1, 3-16:1, 4-18:1) + 1-acylglycerophosphocholine (16:0) -> monolysocardiolipin (2-16:1, 3-16:1, 4-18:1) + phosphatidylcholine (1-16:0, 2-18:1) | mitochondrial membrane | - | TAZ1 | -
r_2665_fwd: MLCL (2-16:1, 3-16:1, 4-18:1):PC (1-16:1, 2-18:1) acyltransferase, mitochondrial membrane | monolysocardiolipin (2-16:1, 3-16:1, 4-18:1) + phosphatidylcholine (1-16:1, 2-18:1) -> cardiolipin (1-18:1, 2-16:1, 3-16:1, 4-18:1) + 1-acylglycerophosphocholine (16:1) | mitochondrial membrane | - | TAZ1 | -
r_2665_rvs: MLCL (2-16:1, 3-16:1, 4-18:1):PC (1-16:1, 2-18:1) acyltransferase, mitochondrial membrane | cardiolipin (1-18:1, 2-16:1, 3-16:1, 4-18:1) + 1-acylglycerophosphocholine (16:1) -> monolysocardiolipin (2-16:1, 3-16:1, 4-18:1) + phosphatidylcholine (1-16:1, 2-18:1) | mitochondrial membrane | - | TAZ1 | -
r_2666_fwd: MLCL (2-16:1, 3-16:1, 4-18:1):PC (1-18:0, 2-18:1) acyltransferase, mitochondrial membrane | monolysocardiolipin (2-16:1, 3-16:1, 4-18:1) + phosphatidylcholine (1-18:0, 2-18:1) -> cardiolipin (1-18:1, 2-16:1, 3-16:1, 4-18:1) + 1-acylglycerophosphocholine (18:0) | mitochondrial membrane | - | TAZ1 | -
r_2666_rvs: MLCL (2-16:1, 3-16:1, 4-18:1):PC (1-18:0, 2-18:1) acyltransferase, mitochondrial membrane | cardiolipin (1-18:1, 2-16:1, 3-16:1, 4-18:1) + 1-acylglycerophosphocholine (18:0) -> monolysocardiolipin (2-16:1, 3-16:1, 4-18:1) + phosphatidylcholine (1-18:0, 2-18:1) | mitochondrial membrane | - | TAZ1 | -
r_2667_fwd: MLCL (2-16:1, 3-16:1, 4-18:1):PC (1-18:1, 2-18:1) acyltransferase, mitochondrial membrane | monolysocardiolipin (2-16:1, 3-16:1, 4-18:1) + phosphatidylcholine (1-18:1, 2-18:1) -> cardiolipin (1-18:1, 2-16:1, 3-16:1, 4-18:1) + 1-acylglycerophosphocholine (18:1) | mitochondrial membrane | - | TAZ1 | -
r_2667_rvs: MLCL (2-16:1, 3-16:1, 4-18:1):PC (1-18:1, 2-18:1) acyltransferase, mitochondrial membrane | cardiolipin (1-18:1, 2-16:1, 3-16:1, 4-18:1) + 1-acylglycerophosphocholine (18:1) -> monolysocardiolipin (2-16:1, 3-16:1, 4-18:1) + phosphatidylcholine (1-18:1, 2-18:1) | mitochondrial membrane | - | TAZ1 | -
r_2627_fwd: MLCL (2-16:1, 3-16:0, 4-16:1):PC (1-18:1, 2-18:1) acyltransferase, mitochondrial membrane | monolysocardiolipin (2-16:1, 3-16:0, 4-16:1) + phosphatidylcholine (1-18:1, 2-18:1) -> cardiolipin (1-18:1, 2-16:1, 3-16:0, 4-16:1) + 1-acylglycerophosphocholine (18:1) | mitochondrial membrane | - | TAZ1 | -
r_2611: CL (1-18:1, 2-16:1, 3-16:0, 4-16:1) phospholipase (3-position), mitochondrial membrane | H2O + cardiolipin (1-18:1, 2-16:1, 3-16:0, 4-16:1) -> H+ + palmitate + monolysocardiolipin (1-18:1, 2-16:1, 4-16:1) | mitochondrial membrane | - | CLD1 | -
r_2764_fwd: MLCL (1-18:1, 2-16:1, 4-16:1):PC (1-16:0, 2-16:1) acyltransferase, mitochondrial membrane | monolysocardiolipin (1-18:1, 2-16:1, 4-16:1) + phosphatidylcholine (1-16:0, 2-16:1) -> cardiolipin (1-18:1, 2-16:1, 3-16:1, 4-16:1) + 1-acylglycerophosphocholine (16:0) | mitochondrial membrane | - | TAZ1 | -
r_2632_rvs: MLCL (2-16:1, 3-16:1, 4-16:1):PC (1-16:0, 2-18:1) acyltransferase, mitochondrial membrane | cardiolipin (1-18:1, 2-16:1, 3-16:1, 4-16:1) + 1-acylglycerophosphocholine (16:0) -> monolysocardiolipin (2-16:1, 3-16:1, 4-16:1) + phosphatidylcholine (1-16:0, 2-18:1) | mitochondrial membrane | - | TAZ1 | -
r_2628_fwd: MLCL (2-16:1, 3-16:1, 4-16:1):PC (1-16:0, 2-16:1) acyltransferase, mitochondrial membrane | monolysocardiolipin (2-16:1, 3-16:1, 4-16:1) + phosphatidylcholine (1-16:0, 2-16:1) -> cardiolipin (1-16:1, 2-16:1, 3-16:1, 4-16:1) + 1-acylglycerophosphocholine (16:0) | mitochondrial membrane | - | TAZ1 | -
r_2628_rvs: MLCL (2-16:1, 3-16:1, 4-16:1):PC (1-16:0, 2-16:1) acyltransferase, mitochondrial membrane | cardiolipin (1-16:1, 2-16:1, 3-16:1, 4-16:1) + 1-acylglycerophosphocholine (16:0) -> monolysocardiolipin (2-16:1, 3-16:1, 4-16:1) + phosphatidylcholine (1-16:0, 2-16:1) | mitochondrial membrane | - | TAZ1 | -
r_2629_fwd: MLCL (2-16:1, 3-16:1, 4-16:1):PC (1-16:1, 2-16:1) acyltransferase, mitochondrial membrane | monolysocardiolipin (2-16:1, 3-16:1, 4-16:1) + phosphatidylcholine (1-16:1, 2-16:1) -> cardiolipin (1-16:1, 2-16:1, 3-16:1, 4-16:1) + 1-acylglycerophosphocholine (16:1) | mitochondrial membrane | - | TAZ1 | -
r_2629_rvs: MLCL (2-16:1, 3-16:1, 4-16:1):PC (1-16:1, 2-16:1) acyltransferase, mitochondrial membrane | cardiolipin (1-16:1, 2-16:1, 3-16:1, 4-16:1) + 1-acylglycerophosphocholine (16:1) -> monolysocardiolipin (2-16:1, 3-16:1, 4-16:1) + phosphatidylcholine (1-16:1, 2-16:1) | mitochondrial membrane | - | TAZ1 | -
r_2630_fwd: MLCL (2-16:1, 3-16:1, 4-16:1):PC (1-18:0, 2-16:1) acyltransferase, mitochondrial membrane | monolysocardiolipin (2-16:1, 3-16:1, 4-16:1) + phosphatidylcholine (1-18:0, 2-16:1) -> cardiolipin (1-16:1, 2-16:1, 3-16:1, 4-16:1) + 1-acylglycerophosphocholine (18:0) | mitochondrial membrane | - | TAZ1 | -
r_2630_rvs: MLCL (2-16:1, 3-16:1, 4-16:1):PC (1-18:0, 2-16:1) acyltransferase, mitochondrial membrane | cardiolipin (1-16:1, 2-16:1, 3-16:1, 4-16:1) + 1-acylglycerophosphocholine (18:0) -> monolysocardiolipin (2-16:1, 3-16:1, 4-16:1) + phosphatidylcholine (1-18:0, 2-16:1) | mitochondrial membrane | - | TAZ1 | -
r_2631_fwd: MLCL (2-16:1, 3-16:1, 4-16:1):PC (1-18:1, 2-16:1) acyltransferase, mitochondrial membrane | monolysocardiolipin (2-16:1, 3-16:1, 4-16:1) + phosphatidylcholine (1-18:1, 2-16:1) -> cardiolipin (1-16:1, 2-16:1, 3-16:1, 4-16:1) + 1-acylglycerophosphocholine (18:1) | mitochondrial membrane | - | TAZ1 | -
r_2631_rvs: MLCL (2-16:1, 3-16:1, 4-16:1):PC (1-18:1, 2-16:1) acyltransferase, mitochondrial membrane | cardiolipin (1-16:1, 2-16:1, 3-16:1, 4-16:1) + 1-acylglycerophosphocholine (18:1) -> monolysocardiolipin (2-16:1, 3-16:1, 4-16:1) + phosphatidylcholine (1-18:1, 2-16:1) | mitochondrial membrane | - | TAZ1 | -
r_2632_fwd: MLCL (2-16:1, 3-16:1, 4-16:1):PC (1-16:0, 2-18:1) acyltransferase, mitochondrial membrane | monolysocardiolipin (2-16:1, 3-16:1, 4-16:1) + phosphatidylcholine (1-16:0, 2-18:1) -> cardiolipin (1-18:1, 2-16:1, 3-16:1, 4-16:1) + 1-acylglycerophosphocholine (16:0) | mitochondrial membrane | - | TAZ1 | -
r_2633_rvs: MLCL (2-16:1, 3-16:1, 4-16:1):PC (1-16:1, 2-18:1) acyltransferase, mitochondrial membrane | cardiolipin (1-18:1, 2-16:1, 3-16:1, 4-16:1) + 1-acylglycerophosphocholine (16:1) -> monolysocardiolipin (2-16:1, 3-16:1, 4-16:1) + phosphatidylcholine (1-16:1, 2-18:1) | mitochondrial membrane | - | TAZ1 | -
r_2633_fwd: MLCL (2-16:1, 3-16:1, 4-16:1):PC (1-16:1, 2-18:1) acyltransferase, mitochondrial membrane | monolysocardiolipin (2-16:1, 3-16:1, 4-16:1) + phosphatidylcholine (1-16:1, 2-18:1) -> cardiolipin (1-18:1, 2-16:1, 3-16:1, 4-16:1) + 1-acylglycerophosphocholine (16:1) | mitochondrial membrane | - | TAZ1 | -
r_2634_rvs: MLCL (2-16:1, 3-16:1, 4-16:1):PC (1-18:0, 2-18:1) acyltransferase, mitochondrial membrane | cardiolipin (1-18:1, 2-16:1, 3-16:1, 4-16:1) + 1-acylglycerophosphocholine (18:0) -> monolysocardiolipin (2-16:1, 3-16:1, 4-16:1) + phosphatidylcholine (1-18:0, 2-18:1) | mitochondrial membrane | - | TAZ1 | -
r_2634_fwd: MLCL (2-16:1, 3-16:1, 4-16:1):PC (1-18:0, 2-18:1) acyltransferase, mitochondrial membrane | monolysocardiolipin (2-16:1, 3-16:1, 4-16:1) + phosphatidylcholine (1-18:0, 2-18:1) -> cardiolipin (1-18:1, 2-16:1, 3-16:1, 4-16:1) + 1-acylglycerophosphocholine (18:0) | mitochondrial membrane | - | TAZ1 | -
r_2635_rvs: MLCL (2-16:1, 3-16:1, 4-16:1):PC (1-18:1, 2-18:1) acyltransferase, mitochondrial membrane | cardiolipin (1-18:1, 2-16:1, 3-16:1, 4-16:1) + 1-acylglycerophosphocholine (18:1) -> monolysocardiolipin (2-16:1, 3-16:1, 4-16:1) + phosphatidylcholine (1-18:1, 2-18:1) | mitochondrial membrane | - | TAZ1 | -
r_2635_fwd: MLCL (2-16:1, 3-16:1, 4-16:1):PC (1-18:1, 2-18:1) acyltransferase, mitochondrial membrane | monolysocardiolipin (2-16:1, 3-16:1, 4-16:1) + phosphatidylcholine (1-18:1, 2-18:1) -> cardiolipin (1-18:1, 2-16:1, 3-16:1, 4-16:1) + 1-acylglycerophosphocholine (18:1) | mitochondrial membrane | - | TAZ1 | -
r_2764_rvs: MLCL (1-18:1, 2-16:1, 4-16:1):PC (1-16:0, 2-16:1) acyltransferase, mitochondrial membrane | cardiolipin (1-18:1, 2-16:1, 3-16:1, 4-16:1) + 1-acylglycerophosphocholine (16:0) -> monolysocardiolipin (1-18:1, 2-16:1, 4-16:1) + phosphatidylcholine (1-16:0, 2-16:1) | mitochondrial membrane | - | TAZ1 | -
r_2765_fwd: MLCL (1-18:1, 2-16:1, 4-16:1):PC (1-16:1, 2-16:1) acyltransferase, mitochondrial membrane | monolysocardiolipin (1-18:1, 2-16:1, 4-16:1) + phosphatidylcholine (1-16:1, 2-16:1) -> cardiolipin (1-18:1, 2-16:1, 3-16:1, 4-16:1) + 1-acylglycerophosphocholine (16:1) | mitochondrial membrane | - | TAZ1 | -
r_2765_rvs: MLCL (1-18:1, 2-16:1, 4-16:1):PC (1-16:1, 2-16:1) acyltransferase, mitochondrial membrane | cardiolipin (1-18:1, 2-16:1, 3-16:1, 4-16:1) + 1-acylglycerophosphocholine (16:1) -> monolysocardiolipin (1-18:1, 2-16:1, 4-16:1) + phosphatidylcholine (1-16:1, 2-16:1) | mitochondrial membrane | - | TAZ1 | -
r_2766_fwd: MLCL (1-18:1, 2-16:1, 4-16:1):PC (1-18:0, 2-16:1) acyltransferase, mitochondrial membrane | monolysocardiolipin (1-18:1, 2-16:1, 4-16:1) + phosphatidylcholine (1-18:0, 2-16:1) -> cardiolipin (1-18:1, 2-16:1, 3-16:1, 4-16:1) + 1-acylglycerophosphocholine (18:0) | mitochondrial membrane | - | TAZ1 | -
r_2766_rvs: MLCL (1-18:1, 2-16:1, 4-16:1):PC (1-18:0, 2-16:1) acyltransferase, mitochondrial membrane | cardiolipin (1-18:1, 2-16:1, 3-16:1, 4-16:1) + 1-acylglycerophosphocholine (18:0) -> monolysocardiolipin (1-18:1, 2-16:1, 4-16:1) + phosphatidylcholine (1-18:0, 2-16:1) | mitochondrial membrane | - | TAZ1 | -
r_2767_fwd: MLCL (1-18:1, 2-16:1, 4-16:1):PC (1-18:1, 2-16:1) acyltransferase, mitochondrial membrane | monolysocardiolipin (1-18:1, 2-16:1, 4-16:1) + phosphatidylcholine (1-18:1, 2-16:1) -> cardiolipin (1-18:1, 2-16:1, 3-16:1, 4-16:1) + 1-acylglycerophosphocholine (18:1) | mitochondrial membrane | - | TAZ1 | -
r_2767_rvs: MLCL (1-18:1, 2-16:1, 4-16:1):PC (1-18:1, 2-16:1) acyltransferase, mitochondrial membrane | cardiolipin (1-18:1, 2-16:1, 3-16:1, 4-16:1) + 1-acylglycerophosphocholine (18:1) -> monolysocardiolipin (1-18:1, 2-16:1, 4-16:1) + phosphatidylcholine (1-18:1, 2-16:1) | mitochondrial membrane | - | TAZ1 | -
r_2768_fwd: MLCL (1-18:1, 2-16:1, 4-16:1):PC (1-16:0, 2-18:1) acyltransferase, mitochondrial membrane | monolysocardiolipin (1-18:1, 2-16:1, 4-16:1) + phosphatidylcholine (1-16:0, 2-18:1) -> cardiolipin (1-18:1, 2-16:1, 3-18:1, 4-16:1) + 1-acylglycerophosphocholine (16:0) | mitochondrial membrane | - | TAZ1 | -
r_2648_rvs: MLCL (2-16:1, 3-18:1, 4-16:1):PC (1-16:0, 2-18:1) acyltransferase, mitochondrial membrane | cardiolipin (1-18:1, 2-16:1, 3-18:1, 4-16:1) + 1-acylglycerophosphocholine (16:0) -> monolysocardiolipin (2-16:1, 3-18:1, 4-16:1) + phosphatidylcholine (1-16:0, 2-18:1) | mitochondrial membrane | - | TAZ1 | -
r_2644_fwd: MLCL (2-16:1, 3-18:1, 4-16:1):PC (1-16:0, 2-16:1) acyltransferase, mitochondrial membrane | monolysocardiolipin (2-16:1, 3-18:1, 4-16:1) + phosphatidylcholine (1-16:0, 2-16:1) -> cardiolipin (1-16:1, 2-16:1, 3-18:1, 4-16:1) + 1-acylglycerophosphocholine (16:0) | mitochondrial membrane | - | TAZ1 | -
r_2644_rvs: MLCL (2-16:1, 3-18:1, 4-16:1):PC (1-16:0, 2-16:1) acyltransferase, mitochondrial membrane | cardiolipin (1-16:1, 2-16:1, 3-18:1, 4-16:1) + 1-acylglycerophosphocholine (16:0) -> monolysocardiolipin (2-16:1, 3-18:1, 4-16:1) + phosphatidylcholine (1-16:0, 2-16:1) | mitochondrial membrane | - | TAZ1 | -
r_2645_fwd: MLCL (2-16:1, 3-18:1, 4-16:1):PC (1-16:1, 2-16:1) acyltransferase, mitochondrial membrane | monolysocardiolipin (2-16:1, 3-18:1, 4-16:1) + phosphatidylcholine (1-16:1, 2-16:1) -> cardiolipin (1-16:1, 2-16:1, 3-18:1, 4-16:1) + 1-acylglycerophosphocholine (16:1) | mitochondrial membrane | - | TAZ1 | -
r_2645_rvs: MLCL (2-16:1, 3-18:1, 4-16:1):PC (1-16:1, 2-16:1) acyltransferase, mitochondrial membrane | cardiolipin (1-16:1, 2-16:1, 3-18:1, 4-16:1) + 1-acylglycerophosphocholine (16:1) -> monolysocardiolipin (2-16:1, 3-18:1, 4-16:1) + phosphatidylcholine (1-16:1, 2-16:1) | mitochondrial membrane | - | TAZ1 | -
r_2646_fwd: MLCL (2-16:1, 3-18:1, 4-16:1):PC (1-18:0, 2-16:1) acyltransferase, mitochondrial membrane | monolysocardiolipin (2-16:1, 3-18:1, 4-16:1) + phosphatidylcholine (1-18:0, 2-16:1) -> cardiolipin (1-16:1, 2-16:1, 3-18:1, 4-16:1) + 1-acylglycerophosphocholine (18:0) | mitochondrial membrane | - | TAZ1 | -
r_2646_rvs: MLCL (2-16:1, 3-18:1, 4-16:1):PC (1-18:0, 2-16:1) acyltransferase, mitochondrial membrane | cardiolipin (1-16:1, 2-16:1, 3-18:1, 4-16:1) + 1-acylglycerophosphocholine (18:0) -> monolysocardiolipin (2-16:1, 3-18:1, 4-16:1) + phosphatidylcholine (1-18:0, 2-16:1) | mitochondrial membrane | - | TAZ1 | -
r_2647_fwd: MLCL (2-16:1, 3-18:1, 4-16:1):PC (1-18:1, 2-16:1) acyltransferase, mitochondrial membrane | monolysocardiolipin (2-16:1, 3-18:1, 4-16:1) + phosphatidylcholine (1-18:1, 2-16:1) -> cardiolipin (1-16:1, 2-16:1, 3-18:1, 4-16:1) + 1-acylglycerophosphocholine (18:1) | mitochondrial membrane | - | TAZ1 | -
r_2647_rvs: MLCL (2-16:1, 3-18:1, 4-16:1):PC (1-18:1, 2-16:1) acyltransferase, mitochondrial membrane | cardiolipin (1-16:1, 2-16:1, 3-18:1, 4-16:1) + 1-acylglycerophosphocholine (18:1) -> monolysocardiolipin (2-16:1, 3-18:1, 4-16:1) + phosphatidylcholine (1-18:1, 2-16:1) | mitochondrial membrane | - | TAZ1 | -
r_2648_fwd: MLCL (2-16:1, 3-18:1, 4-16:1):PC (1-16:0, 2-18:1) acyltransferase, mitochondrial membrane | monolysocardiolipin (2-16:1, 3-18:1, 4-16:1) + phosphatidylcholine (1-16:0, 2-18:1) -> cardiolipin (1-18:1, 2-16:1, 3-18:1, 4-16:1) + 1-acylglycerophosphocholine (16:0) | mitochondrial membrane | - | TAZ1 | -
r_2649_rvs: MLCL (2-16:1, 3-18:1, 4-16:1):PC (1-16:1, 2-18:1) acyltransferase, mitochondrial membrane | cardiolipin (1-18:1, 2-16:1, 3-18:1, 4-16:1) + 1-acylglycerophosphocholine (16:1) -> monolysocardiolipin (2-16:1, 3-18:1, 4-16:1) + phosphatidylcholine (1-16:1, 2-18:1) | mitochondrial membrane | - | TAZ1 | -
r_2649_fwd: MLCL (2-16:1, 3-18:1, 4-16:1):PC (1-16:1, 2-18:1) acyltransferase, mitochondrial membrane | monolysocardiolipin (2-16:1, 3-18:1, 4-16:1) + phosphatidylcholine (1-16:1, 2-18:1) -> cardiolipin (1-18:1, 2-16:1, 3-18:1, 4-16:1) + 1-acylglycerophosphocholine (16:1) | mitochondrial membrane | - | TAZ1 | -
r_2650_rvs: MLCL (2-16:1, 3-18:1, 4-16:1):PC (1-18:0, 2-18:1) acyltransferase, mitochondrial membrane | cardiolipin (1-18:1, 2-16:1, 3-18:1, 4-16:1) + 1-acylglycerophosphocholine (18:0) -> monolysocardiolipin (2-16:1, 3-18:1, 4-16:1) + phosphatidylcholine (1-18:0, 2-18:1) | mitochondrial membrane | - | TAZ1 | -